Glycerophospholipid metabolism in Cutibacterium acnes HL036PA2 (part 2 of 2)
Subsystem of AGORA2 Cutibacterium acnes HL036PA2, a genome-scale metabolic model of Cutibacterium acnes HL036PA2, version 2.01. It holds 160 reactions and 69 genes.

reaction | equation | compartment | EC | gene rule | PMID
DASYN141: CDP-diacylglycerol synthetase (n-C14:1) | CTP + H+ + 1,2-ditetradec-7-enoyl-sn-glycerol 3-phosphate => CDP-1,2-ditetradec-7-enoylglycerol + Diphosphate | cytosol | 2.7.7.41 | WP_002516978.1 or HMPREF9605_RS06015 | -
AGPAT160: 1-hexadecanoyl-sn-glycerol 3-phosphate O-acyltransferase (n-C16:0) | 1-hexadecanoyl-sn-glycerol 3-phosphate + Palmitoyl-ACP (n-C16:0ACP) => acyl carrier protein + 1,2-dihexadecanoyl-sn-glycerol 3-phosphate | cytosol | 2.3.1.51 | HMPREF9605_RS06950 or HMPREF9605_RS04175 or WP_032502039.1 or WP_002515236.1 or WP_002516511.1 or WP_002516470.1 or HMPREF9605_RS01195 | -
AGPAT161: 1-hexadec-7-enoyl-sn-glycerol 3-phosphate O-acyltransferase (n-C16:1) | 1-hexadec-9-enoyl-sn-glycerol 3-phosphate + cis-hexadec-9-enoyl-[acyl-carrier protein] (n-C16:1) => acyl carrier protein + 1,2-dihexadec-9-enoyl-sn-glycerol 3-phosphate | cytosol | 2.3.1.51 | HMPREF9605_RS01195 or WP_002516470.1 or WP_002515236.1 or WP_002516511.1 or WP_032502039.1 or HMPREF9605_RS06950 or HMPREF9605_RS04175 | -
DASYN161: CDP-diacylglycerol synthetase (n-C16:1) | CTP + H+ + 1,2-dihexadec-9-enoyl-sn-glycerol 3-phosphate => CDP-1,2-dihexadec-9-enoylglycerol + Diphosphate | cytosol | 2.7.7.41 | HMPREF9605_RS06015 or WP_002516978.1 | -
AGPAT181: 1-octadec-7-enoyl-sn-glycerol 3-phosphate O-acyltransferase (n-C18:1) | 1-octadec-11-enoyl-sn-glycerol 3-phosphate + cis-octadec-11-enoyl-[acyl-carrier protein] (n-C18:1) => acyl carrier protein + 1,2-dioctadec-11-enoyl-sn-glycerol 3-phosphate | cytosol | 2.3.1.51 | WP_002516511.1 or WP_002515236.1 or WP_002516470.1 or HMPREF9605_RS01195 or HMPREF9605_RS04175 or HMPREF9605_RS06950 or WP_032502039.1 | -
DASYN181: CDP-diacylglycerol synthetase (n-C18:1) | CTP + H+ + 1,2-dioctadec-11-enoyl-sn-glycerol 3-phosphate => CDP-1,2-dioctadec-11-enoylglycerol + Diphosphate | cytosol | 2.7.7.41 | WP_002516978.1 or HMPREF9605_RS06015 | -
ALAAH: N-Acyl-L-amino-acid amidohydrolase | N-Acyl-L-amino acid + H2O <=> R total + H+ + L-2-Amino acid | cytosol | - | WP_002515125.1 | -
DABGGAH: 1,2-Diacyl-3-beta-D-galactosyl-sn-glycerol acylhydrolase | D-Galactosyldiacylglycerol + 2 H2O <=> Galactosylglycerol + 2 R total + 2 H+ | cytosol | - | WP_002516320.1 or WP_002519630.1 or WP_002517648.1 | -
CHCOAL: 6-carboxyhexanoate-CoA ligase | ATP + CoA + Pimelate => AMP + Pimeloyl-CoA + Diphosphate | cytosol | 6.2.1.14 | - | -
DAGK120: diacylglycerol kinase (n-C12:0) | 1,2-Diacyl-sn-glycerol (didodecanoyl, n-C12:0) + ATP => ADP + H+ + 1,2-didodecanoyl-sn-glycerol 3-phosphate | cytosol | 2.7.1.107 | WP_002515033.1 or WP_002516137.1 | -
DAGK140: diacylglycerol kinase (n-C14:0) | 1,2-Diacyl-sn-glycerol (ditetradecanoyl, n-C14:0) + ATP => ADP + H+ + 1,2-ditetradecanoyl-sn-glycerol 3-phosphate | cytosol | 2.7.1.107 | WP_002516137.1 or WP_002515033.1 | -
DAGK141: diacylglycerol kinase (n-C14:1) | 1,2-Diacyl-sn-glycerol (ditetradec-7-enoyl, n-C14:1) + ATP => ADP + H+ + 1,2-ditetradec-7-enoyl-sn-glycerol 3-phosphate | cytosol | 2.7.1.107 | WP_002516137.1 or WP_002515033.1 | -
DAGK160: diacylglycerol kinase (n-C16:0) | 1,2-Diacyl-sn-glycerol (dihexadecanoyl, n-C16:0) + ATP => ADP + H+ + 1,2-dihexadecanoyl-sn-glycerol 3-phosphate | cytosol | 2.7.1.107 | WP_002515033.1 or WP_002516137.1 | -
DAGK161: diacylglycerol kinase (n-C16:1) | 1,2-Diacyl-sn-glycerol (dihexadec-9-enoyl, n-C16:1) + ATP => ADP + H+ + 1,2-dihexadec-9-enoyl-sn-glycerol 3-phosphate | cytosol | 2.7.1.107 | WP_002516137.1 or WP_002515033.1 | -
DAGK181: diacylglycerol kinase (n-C18:1) | 1,2-Diacyl-sn-glycerol (dioctadec-11-enoyl, n-C18:1) + ATP => ADP + H+ + 1,2-dioctadec-11-enoyl-sn-glycerol 3-phosphate | cytosol | 2.7.1.107 | WP_002515033.1 or WP_002516137.1 | -
EPCTX: Ethanolamine-Phosphate Cytidylyltransferase | (2-Aminoethyl)phosphonate + CTP + H+ => CMP-2-aminoethylphosphonate + Diphosphate | cytosol | 2.7.7.14 | HMPREF9605_RS01715 | -
GPDDA1: Glycerophosphodiester Phosphodiesterase (Glycerophosphocholine) | sn-Glycero-3-phosphocholine + H2O => Choline + Glycerol 3-phosphate + H+ | cytosol | 3.1.4.2, 3.1.4.46 | WP_002516074.1 or HMPREF9605_RS04720 or HMPREF9605_RS03560 or WP_002529907.1 or WP_002517875.1 | -
CHOLDH: Choline dehydrogenase (NADP) | Choline + NADP+ <=> betaine aldehyde + H+ + NADPH | cytosol | - | HMPREF9605_RS07460 or HMPREF9605_RS08115 or HMPREF9605_RS10575 or WP_002515577.1 or WP_002529727.1 or HMPREF9605_RS02815 | -
HMR_0634: Phosphatidylcholine:Sterol O-Acyltransferase | cholesterol + Phosphatidylcholine => lysophosphatidylcholine + cholesterol ester | cytosol | 2.3.1.43 | WP_002525155.1 or HMPREF9605_RS04600 | -
LPCHOL23AM: Lysolecithin 2,3-acylmutase | 2-Acyl-Sn-Glycero-3-Phosphocholine <=> lysophosphatidylcholine | cytosol | - | HMPREF9605_RS04895 or WP_002514806.1 | -
IAPDGK: anteisopentadecanoyl-Diacylglycerol kinase | 1,2-Dianteisopentadecanoyl-sn-glycerol + ATP => ADP + H+ + 1,2-dianteisopentadecanoyl-sn-glycerol 3-phosphate (12-methyl-tetradecanoyl, anteiso-C15) | cytosol | 2.7.1.107 | WP_002515033.1 or WP_002516137.1 | -
IHXDGK: isohexadecanoyl-Diacylglycerol kinase | 1,2-Diisohexadecanoyl-sn-glycerol + ATP => ADP + H+ + 1,2-diisohexadecanoyl-sn-glycerol 3-phosphate (14-methyl-pentadecanoyl, iso-C16) | cytosol | 2.7.1.107 | WP_002516137.1 or WP_002515033.1 | -
IPDGK: isopentadecanoyl-Diacylglycerol kinase | 1,2-Diisopentadecanoyl-sn-glycerol + ATP => ADP + H+ + 1,2-diisopentadecanoyl-sn-glycerol 3-phosphate (13-methyl-tetradecanoyl, iso-C15) | cytosol | 2.7.1.107 | WP_002516137.1 or WP_002515033.1 | -
ITDGK: isotetradecanoyl-Diacylglycerol kinase | 1,2-Diisotetradecanoyl-sn-glycerol + ATP => ADP + H+ + 1,2-diisotetradecanoyl-sn-glycerol 3-phosphate (12-methyl-tridecanoyl, iso-C14) | cytosol | 2.7.1.107 | WP_002516137.1 or WP_002515033.1 | -
LPLIPAL1A120: Lysophospholipase L1 (2-acylglycerophosphotidate, n-C12:0) | 1-acyl-sn-glycerol 3-phosphate(2-) + H2O => laurate + Glycerol 3-phosphate + H+ | cytosol | 3.1.1.5 | (HMPREF9605_RS00070 or WP_073842121.1 or HMPREF9605_RS00590 or WP_002518388.1 or WP_002515422.1 or HMPREF9605_RS00585) or (HMPREF9605_RS07895 or HMPREF9605_RS06505 or HMPREF9605_RS06500 or HMPREF9605_RS07890) | -
LPLIPAL1A140: Lysophospholipase L1 (2-acylglycerophosphotidate, n-C14:0) | 1-tetradecanoyl-sn-glycerol 3-phosphate + H2O => Glycerol 3-phosphate + H+ + tetradecanoate (n-C14:0) | cytosol | 3.1.1.5 | (HMPREF9605_RS00070 or WP_073842121.1 or WP_002518388.1 or HMPREF9605_RS00590 or WP_002515422.1 or HMPREF9605_RS00585) or (HMPREF9605_RS06500 or HMPREF9605_RS07895 or HMPREF9605_RS06505 or HMPREF9605_RS07890) | -
LPLIPAL1A141: Lysophospholipase L1 (2-acylglycerophosphotidate, n-C14:1) | 1-tetradec-7-enoyl-sn-glycerol 3-phosphate + H2O => Glycerol 3-phosphate + H+ + tetradecenoate (n-C14:1) | cytosol | 3.1.1.5 | (WP_002515422.1 or HMPREF9605_RS00585 or WP_073842121.1 or WP_002518388.1 or HMPREF9605_RS00590 or HMPREF9605_RS00070) or (HMPREF9605_RS07890 or HMPREF9605_RS07895 or HMPREF9605_RS06505 or HMPREF9605_RS06500) | -
LPLIPAL1A160: Lysophospholipase L1 (2-acylglycerophosphotidate, n-C16:0) | 1-hexadecanoyl-sn-glycerol 3-phosphate + H2O => Glycerol 3-phosphate + H+ + Hexadecanoate (n-C16:0) | cytosol | 3.1.1.5 | (HMPREF9605_RS00070 or WP_073842121.1 or WP_002518388.1 or HMPREF9605_RS00590 or WP_002515422.1 or HMPREF9605_RS00585) or (HMPREF9605_RS06505 or HMPREF9605_RS07895 or HMPREF9605_RS06500 or HMPREF9605_RS07890) | -
LPLIPAL1A161: Lysophospholipase L1 (2-acylglycerophosphotidate, n-C16:1) | 1-hexadec-9-enoyl-sn-glycerol 3-phosphate + H2O => Glycerol 3-phosphate + H+ + Hexadecenoate (n-C16:1) | cytosol | 3.1.1.5 | (WP_002518388.1 or HMPREF9605_RS00590 or WP_073842121.1 or WP_002515422.1 or HMPREF9605_RS00585 or HMPREF9605_RS00070) or (HMPREF9605_RS06500 or HMPREF9605_RS07895 or HMPREF9605_RS06505 or HMPREF9605_RS07890) | -
LPLIPAL1A181: Lysophospholipase L1 (2-acylglycerophosphotidate, n-C18:1) | 1-octadec-11-enoyl-sn-glycerol 3-phosphate + H2O => Glycerol 3-phosphate + H+ + octadecenoate (n-C18:1) | cytosol | 3.1.1.5 | (HMPREF9605_RS00070 or WP_002515422.1 or HMPREF9605_RS00585 or WP_073842121.1 or WP_002518388.1 or HMPREF9605_RS00590) or (HMPREF9605_RS07890 or HMPREF9605_RS06500 or HMPREF9605_RS07895 or HMPREF9605_RS06505) | -
LPLIPAL1E120: Lysophospholipase L1 (2-acylglycerophosphoethanolamine, n-C12:0) | 1-Acyl-sn-glycero-3-phosphoethanolamine (n-C12:0) + H2O => laurate + sn-Glycero-3-phosphoethanolamine + H+ | cytosol | 3.1.1.5 | (WP_002515422.1 or HMPREF9605_RS00585 or WP_002518388.1 or HMPREF9605_RS00590 or WP_073842121.1 or HMPREF9605_RS00070) or (HMPREF9605_RS07890 or HMPREF9605_RS06500 or HMPREF9605_RS06505 or HMPREF9605_RS07895) | -
GPDDA2: Glycerophosphodiester phosphodiesterase (Glycerophosphoethanolamine) | sn-Glycero-3-phosphoethanolamine + H2O => Ethanolamine + Glycerol 3-phosphate + H+ | cytosol | 3.1.4.46 | WP_002516074.1 or HMPREF9605_RS03560 or HMPREF9605_RS04720 or WP_002517875.1 or WP_002529907.1 | -
LPLIPAL1E140: Lysophospholipase L1 (2-acylglycerophosphoethanolamine, n-C14:0) | 1-Acyl-sn-glycero-3-phosphoethanolamine (n-C14:0) + H2O => sn-Glycero-3-phosphoethanolamine + H+ + tetradecanoate (n-C14:0) | cytosol | 3.1.1.5 | (HMPREF9605_RS00070 or HMPREF9605_RS00585 or WP_002515422.1 or WP_073842121.1 or WP_002518388.1 or HMPREF9605_RS00590) or (HMPREF9605_RS07890 or HMPREF9605_RS06500 or HMPREF9605_RS06505 or HMPREF9605_RS07895) | -
LPLIPAL1E141: Lysophospholipase L1 (2-acylglycerophosphoethanolamine, n-C14:1) | 1-Acyl-sn-glycero-3-phosphoethanolamine (n-C14:1) + H2O => sn-Glycero-3-phosphoethanolamine + H+ + tetradecenoate (n-C14:1) | cytosol | 3.1.1.5 | (HMPREF9605_RS00070 or WP_002515422.1 or HMPREF9605_RS00585 or WP_002518388.1 or HMPREF9605_RS00590 or WP_073842121.1) or (HMPREF9605_RS07890 or HMPREF9605_RS06505 or HMPREF9605_RS07895 or HMPREF9605_RS06500) | -
LPLIPAL1E160: Lysophospholipase L1 (2-acylglycerophosphoethanolamine, n-C16:0) | 1-Acyl-sn-glycero-3-phosphoethanolamine (n-C16:0) + H2O => sn-Glycero-3-phosphoethanolamine + H+ + Hexadecanoate (n-C16:0) | cytosol | 3.1.1.5 | (HMPREF9605_RS00070 or WP_002515422.1 or HMPREF9605_RS00585 or WP_002518388.1 or HMPREF9605_RS00590 or WP_073842121.1) or (HMPREF9605_RS06500 or HMPREF9605_RS06505 or HMPREF9605_RS07895 or HMPREF9605_RS07890) | -
LPLIPAL1E161: Lysophospholipase L1 (2-acylglycerophosphoethanolamine, n-C16:1) | 1-Acyl-sn-glycero-3-phosphoethanolamine (n-C16:1) + H2O => sn-Glycero-3-phosphoethanolamine + H+ + Hexadecenoate (n-C16:1) | cytosol | 3.1.1.5 | (HMPREF9605_RS00585 or WP_002515422.1 or WP_073842121.1 or HMPREF9605_RS00590 or WP_002518388.1 or HMPREF9605_RS00070) or (HMPREF9605_RS07890 or HMPREF9605_RS06500 or HMPREF9605_RS06505 or HMPREF9605_RS07895) | -
LPLIPAL1E180: Lysophospholipase L1 (2-acylglycerophosphoethanolamine, n-C18:0) | 1-Acyl-sn-glycero-3-phosphoethanolamine (n-C18:0) + H2O => sn-Glycero-3-phosphoethanolamine + H+ + octadecanoate (n-C18:0) | cytosol | 3.1.1.5 | (HMPREF9605_RS00590 or WP_002518388.1 or WP_073842121.1 or HMPREF9605_RS00585 or WP_002515422.1 or HMPREF9605_RS00070) or (HMPREF9605_RS06505 or HMPREF9605_RS07895 or HMPREF9605_RS06500 or HMPREF9605_RS07890) | -
LPLIPAL1E181: Lysophospholipase L1 (2-acylglycerophosphoethanolamine, n-C18:1) | 1-Acyl-sn-glycero-3-phosphoethanolamine (n-C18:1) + H2O => sn-Glycero-3-phosphoethanolamine + H+ + octadecenoate (n-C18:1) | cytosol | 3.1.1.5 | (HMPREF9605_RS00070 or HMPREF9605_RS00590 or WP_002518388.1 or WP_073842121.1 or WP_002515422.1 or HMPREF9605_RS00585) or (HMPREF9605_RS07890 or HMPREF9605_RS06500 or HMPREF9605_RS06505 or HMPREF9605_RS07895) | -
LPLIPAL1G120: Lysophospholipase L1 (2-acylglycerophosphoglycerol, n-C12:0) | 1-Acyl-sn-glycero-3-phosphoglycerol (n-C12:0) + H2O => laurate + Glycerophosphoglycerol + H+ | cytosol | 3.1.1.5 | (HMPREF9605_RS00070 or HMPREF9605_RS00585 or WP_002515422.1 or WP_002518388.1 or HMPREF9605_RS00590 or WP_073842121.1) or (HMPREF9605_RS06500 or HMPREF9605_RS06505 or HMPREF9605_RS07895 or HMPREF9605_RS07890) | -
GPDDA4: Glycerophosphodiester phosphodiesterase (Glycerophosphoglycerol) | Glycerophosphoglycerol + H2O => Glycerol 3-phosphate + Glycerol + H+ | cytosol | 3.1.4.46 | HMPREF9605_RS03560 or HMPREF9605_RS04720 or WP_002516074.1 or WP_002529907.1 or WP_002517875.1 | -
LPLIPAL1G140: Lysophospholipase L1 (2-acylglycerophosphoglycerol, n-C14:0) | 1-Acyl-sn-glycero-3-phosphoglycerol (n-C14:0) + H2O => Glycerophosphoglycerol + H+ + tetradecanoate (n-C14:0) | cytosol | 3.1.1.5 | (HMPREF9605_RS00070 or WP_073842121.1 or WP_002518388.1 or HMPREF9605_RS00590 or WP_002515422.1 or HMPREF9605_RS00585) or (HMPREF9605_RS07890 or HMPREF9605_RS06500 or HMPREF9605_RS07895 or HMPREF9605_RS06505) | -
LPLIPAL1G141: Lysophospholipase L1 (2-acylglycerophosphoglycerol, n-C14:1) | 1-Acyl-sn-glycero-3-phosphoglycerol (n-C14:1) + H2O => Glycerophosphoglycerol + H+ + tetradecenoate (n-C14:1) | cytosol | 3.1.1.5 | (WP_073842121.1 or WP_002518388.1 or HMPREF9605_RS00590 or WP_002515422.1 or HMPREF9605_RS00585 or HMPREF9605_RS00070) or (HMPREF9605_RS06500 or HMPREF9605_RS07895 or HMPREF9605_RS06505 or HMPREF9605_RS07890) | -
LPLIPAL1G160: Lysophospholipase L1 (2-acylglycerophosphoglycerol, n-C16:0) | 1-Acyl-sn-glycero-3-phosphoglycerol (n-C16:0) + H2O => Glycerophosphoglycerol + H+ + Hexadecanoate (n-C16:0) | cytosol | 3.1.1.5 | (HMPREF9605_RS00070 or HMPREF9605_RS00585 or WP_002515422.1 or WP_073842121.1 or HMPREF9605_RS00590 or WP_002518388.1) or (HMPREF9605_RS06500 or HMPREF9605_RS07895 or HMPREF9605_RS06505 or HMPREF9605_RS07890) | -
LPLIPAL1G161: Lysophospholipase L1 (2-acylglycerophosphoglycerol, n-C16:1) | 1-Acyl-sn-glycero-3-phosphoglycerol (n-C16:1) + H2O => Glycerophosphoglycerol + H+ + Hexadecenoate (n-C16:1) | cytosol | 3.1.1.5 | (WP_002515422.1 or HMPREF9605_RS00585 or WP_002518388.1 or HMPREF9605_RS00590 or WP_073842121.1 or HMPREF9605_RS00070) or (HMPREF9605_RS06500 or HMPREF9605_RS07895 or HMPREF9605_RS06505 or HMPREF9605_RS07890) | -
LPLIPAL1G180: Lysophospholipase L1 (2-acylglycerophosphoglycerol, n-C18:0) | 1-Acyl-sn-glycero-3-phosphoglycerol (n-C18:0) + H2O => Glycerophosphoglycerol + H+ + octadecanoate (n-C18:0) | cytosol | 3.1.1.5 | (WP_073842121.1 or HMPREF9605_RS00590 or WP_002518388.1 or WP_002515422.1 or HMPREF9605_RS00585 or HMPREF9605_RS00070) or (HMPREF9605_RS07890 or HMPREF9605_RS06505 or HMPREF9605_RS07895 or HMPREF9605_RS06500) | -
LPLIPAL1G181: Lysophospholipase L1 (2-acylglycerophosphoglycerol, n-C18:1) | 1-Acyl-sn-glycero-3-phosphoglycerol (n-C18:1) + H2O => Glycerophosphoglycerol + H+ + octadecenoate (n-C18:1) | cytosol | 3.1.1.5 | (HMPREF9605_RS00070 or WP_073842121.1 or HMPREF9605_RS00590 or WP_002518388.1 or WP_002515422.1 or HMPREF9605_RS00585) or (HMPREF9605_RS07890 or HMPREF9605_RS06500 or HMPREF9605_RS06505 or HMPREF9605_RS07895) | -
LPLIPAL2A120: Lysophospholipase L2 (2-acylglycerophosphotidate, n-C12:0) | 2-dodecanoyl-sn-glycerol 3-phosphate + H2O => laurate + Glycerol 3-phosphate + 2 H+ | cytosol | 3.1.1.5 | (HMPREF9605_RS00585 or WP_002515422.1 or WP_073842121.1 or WP_002518388.1 or HMPREF9605_RS00590 or HMPREF9605_RS00070) or (HMPREF9605_RS07890 or HMPREF9605_RS07895 or HMPREF9605_RS06505 or HMPREF9605_RS06500) | -
LPLIPAL2A140: Lysophospholipase L2 (2-acylglycerophosphotidate, n-C14:0) | 2-tetradecanoyl-sn-glycerol 3-phosphate + H2O => Glycerol 3-phosphate + 2 H+ + tetradecanoate (n-C14:0) | cytosol | 3.1.1.5 | (HMPREF9605_RS00070 or WP_002518388.1 or HMPREF9605_RS00590 or WP_073842121.1 or HMPREF9605_RS00585 or WP_002515422.1) or (HMPREF9605_RS06500 or HMPREF9605_RS07895 or HMPREF9605_RS06505 or HMPREF9605_RS07890) | -
LPLIPAL2A141: Lysophospholipase L2 (2-acylglycerophosphotidate, n-C14:1) | 2-tetradec-7-enoyl-sn-glycerol 3-phosphate + H2O => Glycerol 3-phosphate + 2 H+ + tetradecenoate (n-C14:1) | cytosol | 3.1.1.5 | (HMPREF9605_RS00070 or HMPREF9605_RS00590 or WP_002518388.1 or WP_073842121.1 or WP_002515422.1 or HMPREF9605_RS00585) or (HMPREF9605_RS06500 or HMPREF9605_RS07895 or HMPREF9605_RS06505 or HMPREF9605_RS07890) | -
LPLIPAL2A160: Lysophospholipase L2 (2-acylglycerophosphotidate, n-C16:0) | 2-hexadecanoyl-sn-glycerol 3-phosphate + H2O => Glycerol 3-phosphate + 2 H+ + Hexadecanoate (n-C16:0) | cytosol | 3.1.1.5 | (HMPREF9605_RS00070 or HMPREF9605_RS00590 or WP_002518388.1 or WP_073842121.1 or WP_002515422.1 or HMPREF9605_RS00585) or (HMPREF9605_RS07895 or HMPREF9605_RS06505 or HMPREF9605_RS06500 or HMPREF9605_RS07890) | -
LPLIPAL2A161: Lysophospholipase L2 (2-acylglycerophosphotidate, n-C16:1) | 2-hexadec-9-enoyl-sn-glycerol 3-phosphate + H2O => Glycerol 3-phosphate + 2 H+ + Hexadecenoate (n-C16:1) | cytosol | 3.1.1.5 | (HMPREF9605_RS00070 or HMPREF9605_RS00590 or WP_002518388.1 or WP_073842121.1 or WP_002515422.1 or HMPREF9605_RS00585) or (HMPREF9605_RS07890 or HMPREF9605_RS06505 or HMPREF9605_RS07895 or HMPREF9605_RS06500) | -
LPLIPAL2A180: Lysophospholipase L2 (2-acylglycerophosphotidate, n-C18:0) | 2-octadecanoyl-sn-glycerol 3-phosphate + H2O => Glycerol 3-phosphate + 2 H+ + octadecanoate (n-C18:0) | cytosol | 3.1.1.5 | (HMPREF9605_RS00070 or WP_073842121.1 or HMPREF9605_RS00590 or WP_002518388.1 or HMPREF9605_RS00585 or WP_002515422.1) or (HMPREF9605_RS07895 or HMPREF9605_RS06505 or HMPREF9605_RS06500 or HMPREF9605_RS07890) | -
LPLIPAL2A181: Lysophospholipase L2 (2-acylglycerophosphotidate, n-C18:1) | 2-octadec-11-enoyl-sn-glycerol 3-phosphate + H2O => Glycerol 3-phosphate + 2 H+ + octadecenoate (n-C18:1) | cytosol | 3.1.1.5 | (HMPREF9605_RS00070 or WP_002515422.1 or HMPREF9605_RS00585 or WP_073842121.1 or HMPREF9605_RS00590 or WP_002518388.1) or (HMPREF9605_RS07895 or HMPREF9605_RS06505 or HMPREF9605_RS06500 or HMPREF9605_RS07890) | -
LPLIPAL2E120: Lysophospholipase L2 (2-acylglycerophosphoethanolamine, n-C12:0) | 2-Acyl-sn-glycero-3-phosphoethanolamine (n-C12:0) + H2O => laurate + sn-Glycero-3-phosphoethanolamine + H+ | cytosol | 3.1.1.5 | (HMPREF9605_RS00585 or WP_002515422.1 or WP_073842121.1 or HMPREF9605_RS00590 or WP_002518388.1 or HMPREF9605_RS00070) or (HMPREF9605_RS06505 or HMPREF9605_RS07895 or HMPREF9605_RS06500 or HMPREF9605_RS07890) | -
LPLIPAL2E140: Lysophospholipase L2 (2-acylglycerophosphoethanolamine, n-C14:0) | 2-Acyl-sn-glycero-3-phosphoethanolamine (n-C14:0) + H2O => sn-Glycero-3-phosphoethanolamine + H+ + tetradecanoate (n-C14:0) | cytosol | 3.1.1.5 | (WP_002515422.1 or HMPREF9605_RS00585 or WP_073842121.1 or WP_002518388.1 or HMPREF9605_RS00590 or HMPREF9605_RS00070) or (HMPREF9605_RS07890 or HMPREF9605_RS06505 or HMPREF9605_RS07895 or HMPREF9605_RS06500) | -
LPLIPAL2E141: Lysophospholipase L2 (2-acylglycerophosphoethanolamine, n-C14:1) | 2-Acyl-sn-glycero-3-phosphoethanolamine (n-C14:1) + H2O => sn-Glycero-3-phosphoethanolamine + H+ + tetradecenoate (n-C14:1) | cytosol | 3.1.1.5 | (WP_002515422.1 or HMPREF9605_RS00585 or WP_073842121.1 or HMPREF9605_RS00590 or WP_002518388.1 or HMPREF9605_RS00070) or (HMPREF9605_RS06500 or HMPREF9605_RS06505 or HMPREF9605_RS07895 or HMPREF9605_RS07890) | -
LPLIPAL2E160: Lysophospholipase L2 (2-acylglycerophosphoethanolamine, n-C16:0) | 2-Acyl-sn-glycero-3-phosphoethanolamine (n-C16:0) + H2O => sn-Glycero-3-phosphoethanolamine + H+ + Hexadecanoate (n-C16:0) | cytosol | 3.1.1.5 | (WP_002518388.1 or HMPREF9605_RS00590 or WP_073842121.1 or WP_002515422.1 or HMPREF9605_RS00585 or HMPREF9605_RS00070) or (HMPREF9605_RS06505 or HMPREF9605_RS07895 or HMPREF9605_RS06500 or HMPREF9605_RS07890) | -
LPLIPAL2E161: Lysophospholipase L2 (2-acylglycerophosphoethanolamine, n-C16:1) | 2-Acyl-sn-glycero-3-phosphoethanolamine (n-C16:1) + H2O => sn-Glycero-3-phosphoethanolamine + H+ + Hexadecenoate (n-C16:1) | cytosol | 3.1.1.5 | (WP_002518388.1 or HMPREF9605_RS00590 or WP_073842121.1 or WP_002515422.1 or HMPREF9605_RS00585 or HMPREF9605_RS00070) or (HMPREF9605_RS07890 or HMPREF9605_RS07895 or HMPREF9605_RS06505 or HMPREF9605_RS06500) | -
LPLIPAL2E180: Lysophospholipase L2 (2-acylglycerophosphoethanolamine, n-C18:0) | 2-Acyl-sn-glycero-3-phosphoethanolamine (n-C18:0) + H2O => sn-Glycero-3-phosphoethanolamine + H+ + octadecanoate (n-C18:0) | cytosol | 3.1.1.5 | (HMPREF9605_RS00070 or HMPREF9605_RS00585 or WP_002515422.1 or HMPREF9605_RS00590 or WP_002518388.1 or WP_073842121.1) or (HMPREF9605_RS06500 or HMPREF9605_RS06505 or HMPREF9605_RS07895 or HMPREF9605_RS07890) | -
LPLIPAL2E181: Lysophospholipase L2 (2-acylglycerophosphoethanolamine, n-C18:1) | 2-Acyl-sn-glycero-3-phosphoethanolamine (n-C18:1) + H2O => sn-Glycero-3-phosphoethanolamine + H+ + octadecenoate (n-C18:1) | cytosol | 3.1.1.5 | (HMPREF9605_RS00070 or WP_002518388.1 or HMPREF9605_RS00590 or WP_073842121.1 or HMPREF9605_RS00585 or WP_002515422.1) or (HMPREF9605_RS07890 or HMPREF9605_RS07895 or HMPREF9605_RS06505 or HMPREF9605_RS06500) | -
LPLIPAL2G120: Lysophospholipase L2 (2-acylglycerophosphoglycerol, n-C12:0) | 2-Acyl-sn-glycero-3-phosphoglycerol (n-C12:0) + H2O => laurate + Glycerophosphoglycerol + H+ | cytosol | 3.1.1.5 | (WP_073842121.1 or HMPREF9605_RS00590 or WP_002518388.1 or WP_002515422.1 or HMPREF9605_RS00585 or HMPREF9605_RS00070) or (HMPREF9605_RS06505 or HMPREF9605_RS07895 or HMPREF9605_RS06500 or HMPREF9605_RS07890) | -
LPLIPAL2G140: Lysophospholipase L2 (2-acylglycerophosphoglycerol, n-C14:0) | 2-Acyl-sn-glycero-3-phosphoglycerol (n-C14:0) + H2O => Glycerophosphoglycerol + H+ + tetradecanoate (n-C14:0) | cytosol | 3.1.1.5 | (WP_002518388.1 or HMPREF9605_RS00590 or WP_073842121.1 or WP_002515422.1 or HMPREF9605_RS00585 or HMPREF9605_RS00070) or (HMPREF9605_RS06500 or HMPREF9605_RS07895 or HMPREF9605_RS06505 or HMPREF9605_RS07890) | -
LPLIPAL2G141: Lysophospholipase L2 (2-acylglycerophosphoglycerol, n-C14:1) | 2-Acyl-sn-glycero-3-phosphoglycerol (n-C14:1) + H2O => Glycerophosphoglycerol + H+ + tetradecenoate (n-C14:1) | cytosol | 3.1.1.5 | (WP_002518388.1 or HMPREF9605_RS00590 or WP_073842121.1 or HMPREF9605_RS00585 or WP_002515422.1 or HMPREF9605_RS00070) or (HMPREF9605_RS06505 or HMPREF9605_RS07895 or HMPREF9605_RS06500 or HMPREF9605_RS07890) | -
LPLIPAL2G160: Lysophospholipase L2 (2-acylglycerophosphoglycerol, n-C16:0) | 2-Acyl-sn-glycero-3-phosphoglycerol (n-C16:0) + H2O => Glycerophosphoglycerol + H+ + Hexadecanoate (n-C16:0) | cytosol | 3.1.1.5 | (HMPREF9605_RS00070 or WP_073842121.1 or HMPREF9605_RS00590 or WP_002518388.1 or HMPREF9605_RS00585 or WP_002515422.1) or (HMPREF9605_RS07895 or HMPREF9605_RS06505 or HMPREF9605_RS06500 or HMPREF9605_RS07890) | -
LPLIPAL2G161: Lysophospholipase L2 (2-acylglycerophosphoglycerol, n-C16:1) | 2-Acyl-sn-glycero-3-phosphoglycerol (n-C16:1) + H2O => Glycerophosphoglycerol + H+ + Hexadecenoate (n-C16:1) | cytosol | 3.1.1.5 | (HMPREF9605_RS00070 or HMPREF9605_RS00585 or WP_002515422.1 or WP_073842121.1 or WP_002518388.1 or HMPREF9605_RS00590) or (HMPREF9605_RS07890 or HMPREF9605_RS06505 or HMPREF9605_RS07895 or HMPREF9605_RS06500) | -
LPLIPAL2G180: Lysophospholipase L2 (2-acylglycerophosphoglycerol, n-C18:0) | 2-Acyl-sn-glycero-3-phosphoglycerol (n-C18:0) + H2O => Glycerophosphoglycerol + H+ + octadecanoate (n-C18:0) | cytosol | 3.1.1.5 | (HMPREF9605_RS00070 or WP_002515422.1 or HMPREF9605_RS00585 or HMPREF9605_RS00590 or WP_002518388.1 or WP_073842121.1) or (HMPREF9605_RS06505 or HMPREF9605_RS07895 or HMPREF9605_RS06500 or HMPREF9605_RS07890) | -
LPLIPAL2G181: Lysophospholipase L2 (2-acylglycerophosphoglycerol, n-C18:1) | 2-Acyl-sn-glycero-3-phosphoglycerol (n-C18:1) + H2O => Glycerophosphoglycerol + H+ + octadecenoate (n-C18:1) | cytosol | 3.1.1.5 | (WP_002515422.1 or HMPREF9605_RS00585 or WP_073842121.1 or WP_002518388.1 or HMPREF9605_RS00590 or HMPREF9605_RS00070) or (HMPREF9605_RS06500 or HMPREF9605_RS07895 or HMPREF9605_RS06505 or HMPREF9605_RS07890) | -
PETHCT: Phosphoethanolamine Cytidyltransferase | CTP + O-phosphonatoethanaminium(1-) + H+ => CDP-ethanolamine(1-) + Diphosphate | cytosol | 2.7.7.14 | HMPREF9605_RS01715 | -
AGLPET: Alkyl Acylglycerol Phosphoethanolamine Transferase | 1-alkyl 2-acylglycerol + CDP-ethanolamine(1-) + H+ => 1-alkyl 2-acylglycerol 3-phosphoethanolamine + CMP + H2O | cytosol | - | WP_002513927.1 or HMPREF9605_RS01340 | -
r0480: S-Adenosyl-L-Methionine:Ethanolamine-Phosphate N-Methyltransferase | S-Adenosyl-L-methionine + O-phosphonatoethanaminium(1-) <=> N-methylethanolaminium phosphate(1-) + S-Adenosyl-L-homocysteine + H+ | cytosol | 2.1.1.103 | WP_002534402.1 | -
MEAPCT: CTP:N-methylethanolamine-phosphate cytidylyltransferase | N-methylethanolaminium phosphate(1-) + CTP + H+ <=> CDP-N-methylethanolamine + Diphosphate | cytosol | - | HMPREF9605_RS09010 or WP_002517178.1 | -